Cardiolipin Biosynthesis CL(i-16:0/a-17:0/18:0/24:0) (SMP0422619, PW435984)

Organism: Mus musculus
Category: Metabolite Pathway / Metabolic
Propagated by homology from PW374971

Description:
Cardiolipin (CL) is an important component of the inner mitochondrial membrane where it constitutes about 20% of the total lipid composition. It is essential for the optimal function of numerous enzymes that are involved in mitochondrial energy metabolism (Wikipedia). Cardiolipin biosynthesis occurs mainly in the mitochondria, but there also exists an alternative synthesis route for CDP-diacylglycerol that takes place in the endoplasmic reticulum. This second route may supplement this pathway. All membrane-localized enzymes are coloured dark green in the image. First, dihydroxyacetone phosphate (or glycerone phosphate) from glycolysis is used by the cytosolic enzyme glycerol-3-phosphate dehydrogenase [NAD(+)] to synthesize sn-glycerol 3-phosphate. Second, the mitochondrial outer membrane enzyme glycerol-3-phosphate acyltransferase esterifies an acyl-group to the sn-1 position of sn-glycerol 3-phosphate to form 1-acyl-sn-glycerol 3-phosphate (lysophosphatidic acid or LPA). Third, the enzyme 1-acyl-sn-glycerol-3-phosphate acyltransferase converts LPA into phosphatidic acid (PA or 1,2-diacyl-sn-glycerol 3-phosphate) by esterifying an acyl-group to the sn-2 position of the glycerol backbone. PA is then transferred to the inner mitochondrial membrane to continue cardiolipin synthesis. Fourth, magnesium-dependent phosphatidate cytidylyltransferase catalyzes the conversion of PA into CDP-diacylglycerol. Fifth, CDP-diacylglycerol--glycerol-3-phosphate 3-phosphatidyltransferase synthesizes phosphatidylglycerophosphate (PGP). Sixth, phosphatidylglycerophosphatase and protein-tyrosine phosphatase dephosphorylates PGP to form phosphatidylglycerol (PG). Last, cardiolipin synthase catalyzes the synthesis of cardiolipin by transferring a phosphatidyl group from a second CDP-diacylglycerol to PG. It requires a divalent metal cation cofactor.

Proteins:
Glycerol-3-phosphate dehydrogenase [NAD(+)], cytoplasmic (Gpd1, P13707); Glycerol-3-phosphate dehydrogenase [NAD(+)], cytoplasmic (Gpd1, Q5DTS5); 1-Acyl-sn-glycerol-3-phosphate acyltransferase epsilon (Agpat5, Q9D1E8); 1-acyl-sn-glycerol-3-phosphate acyltransferase epsilon (Agpat5, Q8CGN6); Phosphatidate cytidylyltransferase 2 (Cds2, Q99L43); Phosphatidate cytidylyltransferase 2 (Cds2, Q6NSU1); CDP-diacylglycerol--glycerol-3-phosphate 3-phosphatidyltransferase, mitochondrial (Pgs1, Q8BHF7); CDP-diacylglycerol--glycerol-3-phosphate 3-phosphatidyltransferase, mitochondrial (Pgs1, Q8R4R7); Phosphatidylglycerophosphatase and protein-tyrosine phosphatase 1 (Ptpmt1, Q66GT5); Phosphatidylglycerophosphatase and protein-tyrosine phosphatase 1 (Ptpmt1, Q9D622); Glycerol-3-phosphate acyltransferase; Cardiolipin synthase

Genes in the diagram:
Gpam, Crls1

Metabolites:
Anteisoheptadecanoyl-CoA; CDP-DG(18:0/24:0); CDP-DG(i-16:0/a-17:0); Coenzyme A; Cytidine monophosphate; Cytidine triphosphate; Dihydroxyacetone phosphate; Glycerol 3-phosphate; Hydrogen Ion; Isohexadecanoyl-CoA; NAD; NADH; PG(16:0/16:0); Phosphate; Pyrophosphate; Water

Reactions among these elements:
1. Dihydroxyacetone phosphate + NADH => Glycerol 3-phosphate + NAD; catalyst: Glycerol-3-phosphate dehydrogenase [NAD(+)], cytoplasmic (Gpd1)

References:
PMID 3027100, PMID 3755721, PMID 3015943, PMID 1721057, PMID 16682971, PMID 16141072